target_model_Cluster23_nrps (kaist-sbml/gem): Glutathione metabolism
Organism: an organism or community that the file does not name
4 reactions and 18 genes.

1. RX:glutathione R-transferase
   Halide + R-S-Glutathione ⇌ RX + Reduced glutathione  (cytoplasm)
   Genes: SAP1_RS38420 or SAP1_RS18920 or SAP1_RS35070 or SAP1_RS32965 or SAP1_RS27995 or SAP1_RS05850 or SAP1_RS31900 or SAP1_RS31705

2. L-glutamate:L-cysteine gamma-ligase (ADP-forming)
   H+ + ADP + Phosphate + L-gamma-glutamyl-L-cysteinate(1-) ⇌ L-Glutamate + ATP + L-Cysteine  (cytoplasm)
   Genes: SAP1_RS37795

3. tryparedoxin:hydroperoxide oxidoreductase
   Tryparedoxin + ROOH ⇌ Tryparedoxin + H2O + ROH  (cytoplasm)
   Genes: SAP1_RS02685 or SAP1_RS32285 or SAP1_RS08695 or SAP1_RS17795 or SAP1_RS04425 or SAP1_RS34795 or SAP1_RS16795 or SAP1_RS08230 or SAP1_RS16800

4. trypanothione:hydroperoxide oxidoreductase
   Trypanothione + ROH + H2O ⇌ Trypanothione + ROOH  (cytoplasm)
   Genes: SAP1_RS02685 or SAP1_RS32285 or SAP1_RS08695 or SAP1_RS17795 or SAP1_RS04425 or SAP1_RS34795 or SAP1_RS16795 or SAP1_RS08230 or SAP1_RS16800

Genes: SAP1_RS38420, SAP1_RS18920, SAP1_RS35070, SAP1_RS32965, SAP1_RS27995, SAP1_RS05850, SAP1_RS31900, SAP1_RS31705, SAP1_RS02685, SAP1_RS32285, SAP1_RS08695, SAP1_RS17795, SAP1_RS04425, SAP1_RS34795, SAP1_RS16795, SAP1_RS08230, SAP1_RS16800, SAP1_RS37795